filtered-Reactions.tbl (DriesClose/Validation-PaRMMoSaHN): xanthine and xanthosine salvage
Organism: an organism or community that the file does not name
13 reactions and 6 genes.

reaction | equation | compartment | EC | gene rule | PMID
Adenosine:phosphate alpha-D-ribosyltransferase | Phosphate + Adenosine <-> Adenine + Ribose 1-phosphate | cytosol | 2.4.2.1 | EABAIN_05330 | -
Deoxyadenosine:orthophosphate ribosyltransferase | Phosphate + Deoxyadenosine <-> Adenine + deoxyribose-1-phosphate | cytosol | 2.4.2.1 | EABAIN_05330 | -
Deoxyguanosine:orthophosphate ribosyltransferase | Phosphate + Deoxyguanosine <-> Guanine + deoxyribose-1-phosphate | cytosol | 2.4.2.2, 2.4.2.4 | EABAIN_05330 or EABAIN_07435 | -
GMP:diphosphate 5-phospho-alpha-D-ribosyltransferase | PRPP + Guanine -> PPi + H+ + GMP | cytosol | 2.4.2.7 | EABAIN_00100 or EABAIN_03250 or EABAIN_06105 or EABAIN_07840 | -
guanosine:phosphate alpha-D-ribosyltransferase | Phosphate + Guanosine <-> Ribose 1-phosphate + Guanine | cytosol | 2.4.2.1 | EABAIN_05330 | -
inosine:phosphate alpha-D-ribosyltransferase | Phosphate + Inosine <-> Ribose 1-phosphate + HYXN | cytosol | 2.4.2.1 | EABAIN_05330 | -
Deoxyinosine:orthophosphate ribosyltransferase | Phosphate + Deoxyinosine <-> HYXN + deoxyribose-1-phosphate | cytosol | 2.4.2.2, 2.4.2.4 | EABAIN_05330 or EABAIN_07435 | -
deoxyuridine:orthophosphate 2-deoxy-D-ribosyltransferase | Phosphate + Deoxyuridine <-> Uracil + deoxyribose-1-phosphate | cytosol | 2.4.2.2, 2.4.2.4 | EABAIN_05330 or EABAIN_07435 | -
purine-nucleoside:phosphate ribosyltransferase | Phosphate + Nebularine <-> Ribose 1-phosphate + Purine | cytosol | 2.4.2.1 | EABAIN_05330 | -
N-Ribosylnicotinamide:orthophosphate ribosyltransferase | Phosphate + N-Ribosylnicotinamide -> H+ + Ribose 1-phosphate + Nicotinamide | cytosol | 2.4.2.1 | EABAIN_05330 | -
Nicotinate D-ribonucleoside:orthophosphate ribosyltransferase | Phosphate + Nicotinate D-ribonucleoside -> H+ + Ribose 1-phosphate + Niacin | cytosol | 2.4.2.1 | EABAIN_05330 | -
Xanthosine:orthophosphate ribosyltransferase | Phosphate + Xanthosine -> Ribose 1-phosphate + XAN | cytosol | 2.4.2.1 | EABAIN_05330 | -
XMP:pyrophosphate phosphoribosyltransferase | PRPP + XAN -> PPi + H+ + XMP | cytosol | 2.4.2.22 | EABAIN_00100 or EABAIN_06105 or EABAIN_07840 | -

Genes: EABAIN_00100, EABAIN_03250, EABAIN_06105, EABAIN_07840, EABAIN_05330, EABAIN_07435